# Nucleotide metabolism - Corynebacterium glutamicum AR1
KEGG pathway cgq01232
Organism: Corynebacterium glutamicum AR1 (Prokaryotes > Bacteria > Actinomycetota > Corynebacterium)
Genes are placed on KEGG's reference pathway by orthology. The organism may not use every step.
Only part of this genome's gene assignments is listed here.
Class: Pathway map

[Deoxyribonucleotide biosynthesis, ADP/GDP/CDP/UDP => dATP/dGTP/dCTP/dUTP (module M00053, complete in this genome)]
(1) ADP => dADP. dADP + Thioredoxin disulfide + H2O <=> Thioredoxin + ADP (R02017, EC 1.17.4.1). Catalysed by ribonucleoside-diphosphate reductase alpha chain: CGLAR1_12010; ribonucleoside-diphosphate reductase beta chain: CGLAR1_11985.
(2) dADP <=> dATP. ATP + dADP <=> ADP + dATP (R01137, EC 2.7.4.6). Catalysed by nucleoside-diphosphate kinase: CGLAR1_11195.
(3) New starting compound: GDP => dGDP. dGDP + Thioredoxin disulfide + H2O <=> GDP + Thioredoxin (R02019, EC 1.17.4.1). Catalysed by ribonucleoside-diphosphate reductase alpha chain: CGLAR1_12010; ribonucleoside-diphosphate reductase beta chain: CGLAR1_11985.
(4) dGDP <=> dGTP. ATP + dGDP <=> ADP + dGTP (R01857, EC 2.7.4.6). Catalysed by nucleoside-diphosphate kinase: CGLAR1_11195.
(5) New starting compound: CDP => dCDP. dCDP + Thioredoxin disulfide + H2O <=> Thioredoxin + CDP (R02024, EC 1.17.4.1). Catalysed by ribonucleoside-diphosphate reductase alpha chain: CGLAR1_12010; ribonucleoside-diphosphate reductase beta chain: CGLAR1_11985.
(6) dCDP <=> dCTP. ATP + dCDP <=> ADP + dCTP (R02326, EC 2.7.4.6). Catalysed by nucleoside-diphosphate kinase: CGLAR1_11195.
(7) New starting compound: UDP <=> dUDP. dUDP + Thioredoxin disulfide + H2O <=> Thioredoxin + UDP (R02018, EC 1.17.4.1). Catalysed by ribonucleoside-diphosphate reductase alpha chain: CGLAR1_12010; ribonucleoside-diphosphate reductase beta chain: CGLAR1_11985.
(8) dUDP <=> dUTP. ATP + dUDP <=> ADP + dUTP (R02331, EC 2.7.4.6). Catalysed by nucleoside-diphosphate kinase: CGLAR1_11195.

[Pyrimidine deoxyribonucleotide biosynthesis, UDP => dTTP (module M00938, complete in this genome)]
(1) UDP <=> dUDP. Reaction R02018 (CGLAR1_12010, CGLAR1_11985), as in step 7 of module M00053.
(2) dUDP <=> dUTP. Reaction R02331 (CGLAR1_11195), as in step 8 of module M00053.
(3) dUTP => dUMP. dUTP + H2O <=> dUMP + Diphosphate (R02100, EC 3.6.1.23). Catalysed by dUTP diphosphatase: CGLAR1_08815.
(4) dUMP => dTMP. dUMP + 5,10-Methylenetetrahydrofolate <=> Dihydrofolate + dTMP (R02101, EC 2.1.1.45). Catalysed by thymidylate synthase: CGLAR1_04640. Alternatively: 5,10-Methylenetetrahydrofolate + dUMP + NADPH + H+ <=> Tetrahydrofolate + dTMP + NADP+ (R06613, EC 2.1.1.148). Catalysed by thymidylate synthase (FAD): CGLAR1_09150.
(5) dTMP => dTDP. ATP + dTMP <=> ADP + dTDP (R02094, EC 2.7.4.9). Catalysed by dTMP kinase: CGLAR1_04195.
(6) dTDP <=> dTTP. ATP + dTDP <=> ADP + dTTP (R02093, EC 2.7.4.6). Catalysed by nucleoside-diphosphate kinase: CGLAR1_11195.

[Guanine ribonucleotide biosynthesis, IMP => GDP,GTP (module M00050, complete in this genome)]
(1) IMP => Xanthosine 5'-phosphate. IMP + NAD+ + H2O <=> Xanthosine 5'-phosphate + NADH + H+ (R01130, EC 1.1.1.205). Catalysed by IMP dehydrogenase: CGLAR1_03480, CGLAR1_03485.
(2) Xanthosine 5'-phosphate => GMP. ATP + Xanthosine 5'-phosphate + Ammonia <=> AMP + Diphosphate + GMP (R01230, EC 6.3.5.2). Catalysed by GMP synthase (glutamine-hydrolysing): CGLAR1_03500, CGLAR1_08115. Alternatively: ATP + Xanthosine 5'-phosphate + L-Glutamine + H2O <=> AMP + Diphosphate + GMP + L-Glutamate (R01231, EC 6.3.5.2). Catalysed by GMP synthase (glutamine-hydrolysing): CGLAR1_03500, CGLAR1_08115.
(3) GMP <=> GDP. ATP + GMP <=> ADP + GDP (R00332, EC 2.7.4.8). Catalysed by guanylate kinase: CGLAR1_08400.
(4) GDP <=> GTP. ATP + GDP <=> ADP + GTP (R00330, EC 2.7.4.6). Catalysed by nucleoside-diphosphate kinase: CGLAR1_11195.

[Pyrimidine ribonucleotide biosynthesis, UMP => UDP/UTP,CDP/CTP (module M00052, complete in this genome)]
(1) UMP <=> UDP. ATP + UMP <=> ADP + UDP (R00158, EC 2.7.4.22). Catalysed by uridylate kinase: pyrH (CGLAR1_09405).
(2) UDP <=> UTP. ATP + UDP <=> ADP + UTP (R00156, EC 2.7.4.6). Catalysed by nucleoside-diphosphate kinase: CGLAR1_11195.
(3) UTP => CTP. ATP + UTP + Ammonia <=> ADP + Orthophosphate + CTP (R00571, EC 6.3.4.2). Catalysed by CTP synthase: CGLAR1_07485. Alternatively: ATP + UTP + L-Glutamine + H2O <=> ADP + Orthophosphate + CTP + L-Glutamate (R00573, EC 6.3.4.2). Catalysed by CTP synthase: CGLAR1_07485.
(4) CTP <=> CDP. ATP + CDP <=> ADP + CTP (R00570, EC 2.7.4.6). Catalysed by nucleoside-diphosphate kinase: CGLAR1_11195.

[Adenine ribonucleotide biosynthesis, IMP => ADP,ATP (module M00049, complete in this genome)]
(1) IMP => N6-(1,2-Dicarboxyethyl)-AMP. GTP + IMP + L-Aspartate <=> GDP + Orthophosphate + N6-(1,2-Dicarboxyethyl)-AMP (R01135, EC 6.3.4.4). Catalysed by adenylosuccinate synthase: CGLAR1_13265.
(2) N6-(1,2-Dicarboxyethyl)-AMP => AMP. N6-(1,2-Dicarboxyethyl)-AMP <=> Fumarate + AMP (R01083, EC 4.3.2.2). Catalysed by adenylosuccinate lyase: CGLAR1_12375.
(3) AMP <=> ADP. ATP + AMP <=> 2 ADP (R00127, EC 2.7.4.3). Catalysed by adenylate kinase: CGLAR1_03260.
(4) ADP <=> ATP. ATP + NDP <=> ADP + Nucleoside triphosphate (R00331, EC 2.7.4.6). Catalysed by nucleoside-diphosphate kinase: CGLAR1_11195.

[Adenine ribonucleotide degradation, AMP => Urate (module M00958, partly present)]
(1) AMP => IMP. Reaction R00181.
(2) IMP => Inosine. IMP + H2O <=> Inosine + Orthophosphate (R01126, EC 3.1.3.5). Catalysed by 5'-nucleotidase: CGLAR1_00125, CGLAR1_02020; 5'-nucleotidase: CGLAR1_10595.
(3) From the substrate of step 1: AMP => Adenosine. AMP + H2O <=> Adenosine + Orthophosphate (R00183, EC 3.1.3.5). Catalysed by 5'-nucleotidase: CGLAR1_00125, CGLAR1_02020; 5'-nucleotidase: CGLAR1_10595.
(4) Adenosine => Inosine. Adenosine + H2O <=> Inosine + Ammonia (R01560, EC 3.5.4.4). Catalysed by purine-nucleoside/S-methyl-5'-thioadenosine phosphorylase / adenosine deaminase: CGLAR1_10070.
(5) Inosine <=> Hypoxanthine. Inosine + Orthophosphate <=> Hypoxanthine + alpha-D-Ribose 1-phosphate (R01863, EC 2.4.2.1). Catalysed by purine-nucleoside/S-methyl-5'-thioadenosine phosphorylase / adenosine deaminase: CGLAR1_10070.
(6) Hypoxanthine => Xanthine. Reaction R01768 or R01769.
(7) Xanthine => Urate. Reaction R02103 or R02107.

[Guanine ribonucleotide degradation, GMP => Urate (module M00959, partly present)]
(1) GMP => Guanosine. GMP + H2O <=> Guanosine + Orthophosphate (R01227, EC 3.1.3.5). Catalysed by 5'-nucleotidase: CGLAR1_00125, CGLAR1_02020; 5'-nucleotidase: CGLAR1_10595.
(2) Guanosine <=> Guanine. Guanosine + Orthophosphate <=> Guanine + alpha-D-Ribose 1-phosphate (R02147, EC 2.4.2.1). Catalysed by purine-nucleoside/S-methyl-5'-thioadenosine phosphorylase / adenosine deaminase: CGLAR1_10070.
(3) Guanine => Xanthine. Reaction R01676.
(4) Xanthine => Urate. Reaction R02103 or R02107.

[Further reactions]
  AMP => Adenine. AMP + H2O <=> Adenine + D-Ribose 5-phosphate (R00182, EC 3.2.2.4). Catalysed by AMP nucleosidase: CGLAR1_00775.
  Adenine <=> AMP. AMP + Diphosphate <=> Adenine + 5-Phospho-alpha-D-ribose 1-diphosphate (R00190, EC 2.4.2.7). Catalysed by adenine phosphoribosyltransferase: CGLAR1_08630.
  Hypoxanthine => IMP. IMP + Diphosphate <=> Hypoxanthine + 5-Phospho-alpha-D-ribose 1-diphosphate (R01132, EC 2.4.2.8). Catalysed by hypoxanthine phosphoribosyltransferase: CGLAR1_12945.
  GMP => IMP. IMP + Ammonia + NADP+ <=> GMP + NADPH + H+ (R01134, EC 1.7.1.7). Catalysed by GMP reductase: CGLAR1_12855.
  dGTP => Deoxyguanosine. dGTP + H2O <=> Deoxyguanosine + Triphosphate (R01856, EC 3.1.5.1). Catalysed by dGTPase: CGLAR1_10715.
  dGMP => Deoxyguanosine. dGMP + H2O <=> Deoxyguanosine + Orthophosphate (R01968, EC 3.1.3.5). Catalysed by 5'-nucleotidase: CGLAR1_00125, CGLAR1_02020; 5'-nucleotidase: CGLAR1_10595.
  Guanine => GMP. GMP + Diphosphate <=> Guanine + 5-Phospho-alpha-D-ribose 1-diphosphate (R01229, EC 2.4.2.8). Catalysed by hypoxanthine phosphoribosyltransferase: CGLAR1_12945.
  dGMP <=> dGDP. ATP + dGMP <=> ADP + dGDP (R02090, EC 2.7.4.8). Catalysed by guanylate kinase: CGLAR1_08400.
  Cytosine => Uracil. Cytosine + H2O <=> Uracil + Ammonia (R00974, EC 3.5.4.1). Catalysed by cytosine/creatinine deaminase: CGLAR1_00680.
  Uracil => UMP. UMP + Diphosphate <=> Uracil + 5-Phospho-alpha-D-ribose 1-diphosphate (R00966, EC 2.4.2.9). Catalysed by uracil phosphoribosyltransferase: CGLAR1_03870; pyrimidine operon attenuation protein / uracil phosphoribosyltransferase: CGLAR1_08435.
  UMP => Uridine. UMP + H2O <=> Uridine + Orthophosphate (R00963, EC 3.1.3.5). Catalysed by 5'-nucleotidase: CGLAR1_00125, CGLAR1_02020; 5'-nucleotidase: CGLAR1_10595.
  Uridine => Uracil. Uridine + H2O <=> Uracil + D-Ribose (R01080, EC 3.2.2.3). Catalysed by inosine/uridine nucleosidase: rihB (CGLAR1_07210).
  CMP => Cytidine. CMP + H2O <=> Cytidine + Orthophosphate (R00511, EC 3.1.3.5). Catalysed by 5'-nucleotidase: CGLAR1_00125, CGLAR1_02020; 5'-nucleotidase: CGLAR1_10595.
  CMP <=> CDP. ATP + CMP <=> ADP + CDP (R00512, EC 2.7.4.25). Catalysed by CMP/dCMP kinase: CGLAR1_07535.
  dUMP => dUDP. ATP + dUMP <=> ADP + dUDP (R02098, EC 2.7.4.9). Catalysed by dTMP kinase: CGLAR1_04195.
  dUMP => Deoxyuridine. dUMP + H2O <=> Deoxyuridine + Orthophosphate (R02102, EC 3.1.3.5). Catalysed by 5'-nucleotidase: CGLAR1_00125, CGLAR1_02020; 5'-nucleotidase: CGLAR1_10595.
  dCMP => Deoxycytidine. dCMP + H2O <=> Deoxycytidine + Orthophosphate (R01664, EC 3.1.3.5). Catalysed by 5'-nucleotidase: CGLAR1_00125, CGLAR1_02020; 5'-nucleotidase: CGLAR1_10595.
  dCMP <=> dCDP. ATP + dCMP <=> ADP + dCDP (R01665, EC 2.7.4.25). Catalysed by CMP/dCMP kinase: CGLAR1_07535.
  dCTP => dUTP. dCTP + H2O <=> dUTP + Ammonia (R02325, EC 3.5.4.13). Catalysed by dCTP deaminase: CGLAR1_13690.
  dTMP => Thymidine. dTMP + H2O <=> Thymidine + Orthophosphate (R01569, EC 3.1.3.5). Catalysed by 5'-nucleotidase: CGLAR1_00125, CGLAR1_02020; 5'-nucleotidase: CGLAR1_10595.
  dTTP => dTMP. dTTP + H2O <=> dTMP + Diphosphate (R11323, EC 3.6.1.-). Catalysed by nucleoside triphosphate pyrophosphatase: CGLAR1_03975.
  Inosine => Hypoxanthine. Inosine + H2O <=> Hypoxanthine + D-Ribose (R01770, EC 3.2.2.1, 3.2.2.2). Catalysed by purine nucleosidase: CGLAR1_13615; inosine/uridine nucleosidase: rihB.
  Adenosine => Adenine. Adenosine + H2O <=> Adenine + D-Ribose (R01245, EC 3.2.2.1). Catalysed by purine nucleosidase: CGLAR1_13615.
  Adenosine <=> Adenine. Adenosine + Orthophosphate <=> Adenine + alpha-D-Ribose 1-phosphate (R01561, EC 2.4.2.1). Catalysed by purine-nucleoside/S-methyl-5'-thioadenosine phosphorylase / adenosine deaminase: CGLAR1_10070.
  Xanthine => Xanthosine 5'-phosphate. Xanthosine 5'-phosphate + Diphosphate <=> Xanthine + 5-Phospho-alpha-D-ribose 1-diphosphate (R02142, EC 2.4.2.8). Catalysed by hypoxanthine phosphoribosyltransferase: CGLAR1_12945.
  Xanthosine 5'-phosphate => Xanthosine. Xanthosine 5'-phosphate + H2O <=> Xanthosine + Orthophosphate (R02719, EC 3.1.3.5). Catalysed by 5'-nucleotidase: CGLAR1_00125, CGLAR1_02020; 5'-nucleotidase: CGLAR1_10595.
  Xanthosine => Xanthine. Xanthosine + H2O <=> Xanthine + D-Ribose (R02143, EC 3.2.2.1). Catalysed by purine nucleosidase: CGLAR1_13615.
  UTP => UMP. UTP + H2O <=> UMP + Diphosphate (R00662, EC 3.6.1.-). Catalysed by nucleoside triphosphate pyrophosphatase: CGLAR1_03975.
  CTP => CMP. CTP + H2O <=> CMP + Diphosphate (R00515, EC 3.6.1.-). Catalysed by nucleoside triphosphate pyrophosphatase: CGLAR1_03975.
  Guanosine => Guanine. Guanosine + H2O <=> Guanine + D-Ribose (R01677, EC 3.2.2.1). Catalysed by purine nucleosidase: CGLAR1_13615.
  XTP => Xanthosine 5'-phosphate. XTP + H2O <=> Xanthosine 5'-phosphate + Diphosphate (R02720, EC 3.6.1.66). Catalysed by XTP/dITP diphosphohydrolase: CGLAR1_11895.
  dIDP <=> dITP. ATP + dIDP <=> ADP + dITP (R03530, EC 2.7.4.6). Catalysed by nucleoside-diphosphate kinase: CGLAR1_11195.
  dITP => 2'-Deoxyinosine 5'-phosphate. dITP + H2O <=> 2'-Deoxyinosine 5'-phosphate + Diphosphate (R03531, EC 3.6.1.66). Catalysed by XTP/dITP diphosphohydrolase: CGLAR1_11895.
  2'-Deoxyinosine 5'-phosphate => Deoxyinosine. 2'-Deoxyinosine 5'-phosphate + H2O <=> Deoxyinosine + Orthophosphate (R12958, EC 3.1.3.5). Catalysed by 5'-nucleotidase: CGLAR1_00125, CGLAR1_02020; 5'-nucleotidase: CGLAR1_10595.
  IDP <=> ITP. ATP + IDP <=> ADP + ITP (R00722, EC 2.7.4.6). Catalysed by nucleoside-diphosphate kinase: CGLAR1_11195.
  dAMP <=> dADP. ATP + dAMP <=> ADP + dADP (R01547, EC 2.7.4.3). Catalysed by adenylate kinase: CGLAR1_03260.
  dAMP => Deoxyadenosine. dAMP + H2O <=> Deoxyadenosine + Orthophosphate (R02088, EC 3.1.3.5). Catalysed by 5'-nucleotidase: CGLAR1_00125, CGLAR1_02020; 5'-nucleotidase: CGLAR1_10595.

[Modules complete in this genome]
  Adenine ribonucleotide biosynthesis, IMP => ADP,ATP (M00049)
  Guanine ribonucleotide biosynthesis, IMP => GDP,GTP (M00050)
  Pyrimidine ribonucleotide biosynthesis, UMP => UDP/UTP,CDP/CTP (M00052)
  Deoxyribonucleotide biosynthesis, ADP/GDP/CDP/UDP => dATP/dGTP/dCTP/dUTP (M00053)
  Pyrimidine deoxyribonucleotide biosynthesis, UDP => dTTP (M00938)
